One subsystem of output_orthofinder_from_UTI89 (PaulineGHG/aucomana), a genome-scale metabolic model of an organism or community that the file does not name: 9 reactions and 25 genes.

1. 2-oxoglutarate dehydrogenase complex
   2-oxoglutarate + CoA + NAD+ → succinyl-CoA + CO2 + NADH  (cytosol)
   Genes: (ECIAI1_0114) or (ECIAI1_0699)

2. succinyl-CoA synthetase
   succinate + CoA + ATP ⇌ succinyl-CoA + ADP + phosphate  (cytosol)
   Genes: (ECIAI1_0702) or (ECIAI1_0701)

3. succinyl-CoA synthetase, alpha subunit
   succinate + GTP + CoA ⇌ succinyl-CoA + GDP + phosphate  (cytosol)
   Genes: ECIAI1_0702

4. fumarate hydratase class II
   (S)-malate ⇌ H2O + fumarate  (cytosol)
   Genes: (ECIAI1_1663) or (ECIAI1_4352) or (ECIAI1_1662)

5. malate dehydrogenase
   (S)-malate + NAD+ ⇌ oxaloacetate + NADH + H+  (cytosol)
   Genes: (ECIAI1_2294) or (ECIAI1_0839) or (ECIAI1_3742) or (ECIAI1_1483) or (ECIAI1_3378)

6. putative citrate synthase
   acetyl-CoA + H2O + oxaloacetate → citrate + CoA + H+  (cytosol)
   Genes: (ECIAI1_0694) or (ECIAI1_0334)

7. aconitate hydratase 2
   citrate ⇌ cis-aconitate + H2O  (cytosol)
   Genes: (ECIAI1_0741) or (ECIAI1_0116) or (ECIAI1_1299)

8. cis-aconitate hydratase
   cis-aconitate + H2O ⇌ D-threo-isocitrate  (cytosol)
   Genes: (ECIAI1_0741) or (ECIAI1_0116) or (ECIAI1_1299)

9. fumarate reductase 13 kDa hydrophobic protein
   a ubiquinone + succinate → an ubiquinol + fumarate  (cytosol)
   Genes: (ECIAI1_4390) or (ECIAI1_0697) or (ECIAI1_0109) or (ECIAI1_0695) or (ECIAI1_4388) or (ECIAI1_0696) or (ECIAI1_0698) or (ECIAI1_4389)

Subsystem: TCA cycle III (animals)